Glutamate metabolism in Staphylococcus aureus HI049
Subsystem of AGORA2 Staphylococcus aureus HI049, a genome-scale metabolic model of Staphylococcus aureus HI049, version 2.01. It holds 9 reactions and 10 genes.

- 1-Pyrroline-5-carboxylate + 2 Water + Nicotinamide adenine dinucleotide => L-glutamate + proton + Nicotinamide adenine dinucleotide - reduced in the cytosol. 1-pyrroline-5-carboxylate dehydrogenase (EC 1.5.1.12), encoded by SUQ_RS14395.
- ATP + L-glutamate + Ammonium => ADP + L-glutamine + proton + hydrogenphosphate in the cytosol. Glutamine Synthetase (EC 6.3.1.2), encoded by 1156994.3.737_18.peg.
- 2 L-glutamate + Nicotinamide adenine dinucleotide phosphate <=> 2-Oxoglutarate + L-glutamine + proton + Nicotinamide adenine dinucleotide phosphate - reduced in the cytosol. L-Glutamate:NADP+ oxidoreductase (transaminating) (EC 1.4.1.13), encoded by SUQ_RS17350 and SUQ_RS17355.
- 2-Oxoglutarate + D-alanine <=> D-Glutamate + Pyruvate in the cytosol. D-alanine transaminase (EC 2.6.1.21), encoded by SUQ_RS10315.
- D-Glutamate <=> L-glutamate in the cytosol. glutamate racemase (EC 5.1.1.3), encoded by 1156994.3.577.peg.
- L-glutamate + Water + Nicotinamide adenine dinucleotide => 2-Oxoglutarate + proton + Nicotinamide adenine dinucleotide - reduced + Ammonium in the cytosol. glutamate dehydrogenase (NAD) (EC 1.4.1.4), encoded by 1156994.3.387_6.peg.
- L-glutamate + Water + Nicotinamide adenine dinucleotide phosphate <=> 2-Oxoglutarate + proton + Nicotinamide adenine dinucleotide phosphate - reduced + Ammonium in the cytosol. glutamate dehydrogenase (NADP) (EC 1.4.1.4), encoded by 1156994.3.387_2.peg.
- 2-Oxoglutarate + L-glutamine + proton + Nicotinamide adenine dinucleotide - reduced => 2 L-glutamate + Nicotinamide adenine dinucleotide in the cytosol. glutamate synthase (NADH2) (EC 1.4.1.13), encoded by 1156994.3.2656_1.peg or 1156994.3.2657_2.peg.
- L-Glutamate 5-semialdehyde + Water + Nicotinamide adenine dinucleotide => L-glutamate + 2 proton + Nicotinamide adenine dinucleotide - reduced in the cytosol. 1-pyrroline-5-carboxylate dehydrogenase (EC 1.5.1.12), encoded by SUQ_RS14395.

Genes: SUQ_RS10315, 1156994.3.737_18.peg, 1156994.3.387_6.peg, 1156994.3.387_2.peg, SUQ_RS17350, SUQ_RS17355, 1156994.3.577.peg, 1156994.3.2656_1.peg, 1156994.3.2657_2.peg, SUQ_RS14395